# Porphyrin metabolism - Colwellia sp. MT41
KEGG pathway com00860
Organism: Colwellia sp. MT41 (Prokaryotes > Bacteria > other Gammaproteobacteria > Colwellia)
Projected from a reference pathway through KEGG orthologs, so not all of it need apply to this organism.
Class: Metabolism > Metabolism of cofactors and vitamins

## Heme biosynthesis, plants and bacteria, glutamate => heme (module M00121, complete in this genome)
1. L-Glutamate => L-Glutamyl-tRNA(Glu). tRNA(Glu) + L-Glutamate + ATP <=> L-Glutamyl-tRNA(Glu) + Diphosphate + AMP (R05578, EC 6.1.1.17). Catalysed by glutamyl-tRNA synthetase: CMT41_06675.
2. L-Glutamyl-tRNA(Glu) => (S)-4-Amino-5-oxopentanoate. L-Glutamyl-tRNA(Glu) + NADPH + H+ <=> (S)-4-Amino-5-oxopentanoate + tRNA(Glu) + NADP+ (R04109, EC 1.2.1.70). Catalysed by glutamyl-tRNA reductase: hemA (CMT41_12115).
3. (S)-4-Amino-5-oxopentanoate => 5-Aminolevulinate. 5-Aminolevulinate <=> (S)-4-Amino-5-oxopentanoate (R02272, EC 5.4.3.8). Catalysed by glutamate-1-semialdehyde 2,1-aminomutase: CMT41_16280.
4. 5-Aminolevulinate => Porphobilinogen. 2 5-Aminolevulinate <=> Porphobilinogen + 2 H2O (R00036, EC 4.2.1.24). Catalysed by porphobilinogen synthase: CMT41_00815.
5. Porphobilinogen => Hydroxymethylbilane. 4 Porphobilinogen + H2O <=> Hydroxymethylbilane + 4 Ammonia (R00084, EC 2.5.1.61). Catalysed by hydroxymethylbilane synthase: CMT41_00330.
6. Hydroxymethylbilane => Uroporphyrinogen III. Hydroxymethylbilane <=> Uroporphyrinogen III + H2O (R03165, EC 4.2.1.75). Catalysed by uroporphyrinogen-III synthase: CMT41_00325.
7. Uroporphyrinogen III => Coproporphyrinogen III. Uroporphyrinogen III <=> Coproporphyrinogen III + 4 CO2 (R03197, EC 4.1.1.37). Catalysed by uroporphyrinogen decarboxylase: hemE (CMT41_01905).
8. Coproporphyrinogen III => Protoporphyrinogen IX. Coproporphyrinogen III + Oxygen <=> Protoporphyrinogen IX + 2 CO2 + 2 H2O (R03220, EC 1.3.3.3). Catalysed by coproporphyrinogen III oxidase: CMT41_13825. Alternatively: Coproporphyrinogen III + 2 S-Adenosyl-L-methionine <=> Protoporphyrinogen IX + 2 CO2 + 2 L-Methionine + 2 5'-Deoxyadenosine (R06895, EC 1.3.98.3). Catalysed by oxygen-independent coproporphyrinogen III oxidase: CMT41_17220.
9. Protoporphyrinogen IX => Protoporphyrin. Protoporphyrinogen IX + 3 Acceptor <=> Protoporphyrin + 3 Reduced acceptor (R12605, EC 1.3.99.-). Catalysed by protoporphyrinogen IX oxidase: CMT41_16265.
10. Protoporphyrin => Heme. Protoporphyrin + Fe2+ <=> Heme + 2 H+ (R00310, EC 4.98.1.1). Catalysed by protoporphyrin/coproporphyrin ferrochelatase: hemH (CMT41_03980).

## Siroheme biosynthesis, glutamyl-tRNA => siroheme (module M00846, complete in this genome)
1. L-Glutamyl-tRNA(Glu) => (S)-4-Amino-5-oxopentanoate. Reaction R04109 (hemA), as in step 2 of module M00121.
2. (S)-4-Amino-5-oxopentanoate => 5-Aminolevulinate. Reaction R02272 (CMT41_16280), as in step 3 of module M00121.
3. 5-Aminolevulinate => Porphobilinogen. Reaction R00036 (CMT41_00815), as in step 4 of module M00121.
4. Porphobilinogen => Hydroxymethylbilane. Reaction R00084 (CMT41_00330), as in step 5 of module M00121.
5. Hydroxymethylbilane => Uroporphyrinogen III. Reaction R03165 (CMT41_00325), as in step 6 of module M00121.
6. Uroporphyrinogen III => Precorrin 2. 2 S-Adenosyl-L-methionine + Uroporphyrinogen III <=> 2 S-Adenosyl-L-homocysteine + Precorrin 2 (R03194, EC 2.1.1.107). Catalysed by uroporphyrin-III C-methyltransferase / precorrin-2 dehydrogenase / sirohydrochlorin ferrochelatase: CMT41_02075; uroporphyrin-III C-methyltransferase: CMT41_04490; uroporphyrin-III C-methyltransferase: CMT41_00320.
7. Precorrin 2 => Sirohydrochlorin. Precorrin 2 + NAD+ <=> Sirohydrochlorin + NADH + H+ (R03947, EC 1.3.1.76). Catalysed by uroporphyrin-III C-methyltransferase / precorrin-2 dehydrogenase / sirohydrochlorin ferrochelatase: CMT41_02075.
8. Sirohydrochlorin => Siroheme. Siroheme + 2 H+ <=> Fe2+ + Sirohydrochlorin (R02864, EC 4.99.1.4). Catalysed by uroporphyrin-III C-methyltransferase / precorrin-2 dehydrogenase / sirohydrochlorin ferrochelatase: CMT41_02075.

## Cobalamin biosynthesis, cobyrinate a,c-diamide => cobalamin (module M00122, partly present)
1. Cob(II)yrinate a,c diamide => Adenosyl cobyrinate a,c diamide. 2 ATP + 2 Cob(II)yrinate a,c diamide + [Reduced NADPH---hemoprotein reductase] <=> 2 Triphosphate + 2 Adenosyl cobyrinate a,c diamide + [Oxidized NADPH---hemoprotein reductase] (R12184, EC 2.5.1.17). Catalysed by cob(I)alamin adenosyltransferase: CMT41_04650.
2. Adenosyl cobyrinate a,c diamide => Adenosyl cobyrinate hexaamide. Adenosyl cobyrinate a,c diamide + 4 L-Glutamine + 4 ATP + 4 H2O <=> Adenosyl cobyrinate hexaamide + 4 L-Glutamate + 4 Orthophosphate + 4 ADP (R05225, EC 6.3.5.10). Catalysed by adenosylcobyric acid synthase: CMT41_12625.
3. Adenosyl cobyrinate hexaamide => Adenosyl cobinamide. ATP + Adenosyl cobyrinate hexaamide + (R)-1-Aminopropan-2-ol <=> ADP + Orthophosphate + Adenosyl cobinamide (R07302, EC 6.3.1.10). Catalysed by adenosylcobinamide-phosphate synthase: CMT41_16825.
4. Adenosyl cobinamide => Adenosyl cobinamide phosphate. Adenosyl cobinamide + ATP <=> Adenosyl cobinamide phosphate + ADP (R05221, EC 2.7.1.156). Catalysed by adenosylcobinamide kinase / adenosylcobinamide-phosphate guanylyltransferase: CMT41_12635. Alternatively: Adenosyl cobinamide + GTP <=> Adenosyl cobinamide phosphate + GDP (R06558, EC 2.7.1.156). Catalysed by adenosylcobinamide kinase / adenosylcobinamide-phosphate guanylyltransferase: CMT41_12635.
- Alternative to steps 3-4: Adenosyl cobyrinate hexaamide => Adenosyl cobinamide phosphate. Adenosyl cobyrinate hexaamide + D-1-Aminopropan-2-ol O-phosphate + ATP <=> Adenosyl cobinamide phosphate + ADP + Orthophosphate (R06529, EC 6.3.1.10). Catalysed by adenosylcobinamide-phosphate synthase: CMT41_16825.
5. Adenosyl cobinamide phosphate => Adenosine-GDP-cobinamide. Adenosyl cobinamide phosphate + GTP <=> Adenosine-GDP-cobinamide + Diphosphate (R05222, EC 2.7.7.62). Catalysed by adenosylcobinamide kinase / adenosylcobinamide-phosphate guanylyltransferase: CMT41_12635.
6. New starting compound: Dimethylbenzimidazole => N1-(5-Phospho-alpha-D-ribosyl)-5,6-dimethylbenzimidazole. Nicotinate D-ribonucleotide + Dimethylbenzimidazole <=> Nicotinate + N1-(5-Phospho-alpha-D-ribosyl)-5,6-dimethylbenzimidazole + H+ (R04148, EC 2.4.2.21). Catalysed by nicotinate-nucleotide--dimethylbenzimidazole phosphoribosyltransferase: CMT41_12645.
7. N1-(5-Phospho-alpha-D-ribosyl)-5,6-dimethylbenzimidazole => alpha-Ribazole. Reaction R04594. No gene is listed for this step.
8. Adenosine-GDP-cobinamide + alpha-Ribazole => Cobamide coenzyme. Cobamide coenzyme + GMP <=> Adenosine-GDP-cobinamide + alpha-Ribazole (R05223, EC 2.7.8.26). Catalysed by adenosylcobinamide-GDP ribazoletransferase: CMT41_12640.

## Further reactions
- Coproporphyrin III => Fe-coproporphyrin III. Fe-coproporphyrin III + 2 H+ <=> Coproporphyrin III + Fe2+ (R11329, EC 4.99.1.9). Catalysed by protoporphyrin/coproporphyrin ferrochelatase: hemH.
- Cob(I)yrinate a,c diamide => Adenosyl cobyrinate a,c diamide. Cob(I)yrinate a,c diamide + ATP <=> Adenosyl cobyrinate a,c diamide + Triphosphate (R05220, EC 2.5.1.17). Catalysed by cob(I)alamin adenosyltransferase: CMT41_04650.
- Uroporphyrinogen I => Coproporphyrinogen I. Uroporphyrinogen I <=> Coproporphyrinogen I + 4 CO2 (R04972, EC 4.1.1.37). Catalysed by uroporphyrinogen decarboxylase: hemE.
- Fe2+ => Fe3+. Oxygen + 4 Fe2+ + 4 H+ <=> 4 Fe3+ + 2 H2O (R00078, EC 1.16.3.1). Catalysed by bacterioferritin: CMT41_04665, CMT41_04670.
- Heme => Heme O. Heme + H2O + trans,trans-Farnesyl diphosphate <=> Heme O + Diphosphate (R07411, EC 2.5.1.141). Catalysed by heme o synthase: CMT41_01000, CMT41_14250.
- Heme O => Heme A. Heme O + H2O + 2 Acceptor <=> Heme A + 2 Reduced acceptor (R07412, EC 1.17.99.9). Catalysed by heme a synthase: CMT41_01005.
- Cob(I)alamin => Cobamide coenzyme. ATP + Cob(I)alamin <=> Triphosphate + Cobamide coenzyme (R01492, EC 2.5.1.17). Catalysed by cob(I)alamin adenosyltransferase: CMT41_04650.
- Cobinamide => Adenosyl cobinamide. ATP + Cobinamide <=> Triphosphate + Adenosyl cobinamide (R07268, EC 2.5.1.17). Catalysed by cob(I)alamin adenosyltransferase: CMT41_04650.

## Modules complete in this genome
- Heme biosynthesis, plants and bacteria, glutamate => heme (M00121)
- Siroheme biosynthesis, glutamyl-tRNA => siroheme (M00846)
